# Phosphotransferase system (PTS) - Clostridium felsineum DSM 7320
KEGG pathway crw02060
Organism: Clostridium felsineum DSM 7320 (Prokaryotes > Bacteria > Clostridia > Clostridium)
Projected from a reference pathway through KEGG orthologs, so not all of it need apply to this organism.
Class: Environmental Information Processing > Membrane transport

[Interactions and regulation (reference wiring, genes placed by orthology)]
* ptsI activates ptsH by phosphorylation.
* ptsH activates glcB, nagP, CROST_007610 [scrA], bglF_1/bglF_2/bglF_3, the complex of lacE + lacF, the complex of licC/gmuC_1/gmuC_2 + celA_1/celA_3/CROST_031140 [celA] + gmuA/licA_1/licA_2, the complex of manZ_1/manZ_2 + sorA_1/sorA_2 + manX_2/manX_1/manX_3, the complex of ulaA + ulaC + ulaB and gamP by phosphorylation.
* glcB is linked to D-Glucose 6-phosphate (relation type not given).
* The complex of manZ_1/manZ_2 + sorA_1/sorA_2 + manX_2/manX_1/manX_3 is linked to D-Mannose 6-phosphate (relation type not given).
* gamP is linked to D-Glucose 6-phosphate (relation type not given).
* nagP is linked to N-Acetyl-D-glucosamine 6-phosphate (relation type not given).
* glcB is linked to Maltose 6'-phosphate/D-Glucose 6-phosphate (relation type not given).
* bglF_1/bglF_2/bglF_3 is linked to Arbutin 6-phosphate/Salicin 6-phosphate (relation type not given).
* CROST_007610 [scrA] is linked to Sucrose 6-phosphate (relation type not given).
* glcB is linked to Arbutin 6-phosphate/Salicin 6-phosphate/6-Phospho-beta-D-glucosyl-(1,4)-D-glucose (relation type not given).
* glcB is linked to N-Acetylmuramic acid 6-phosphate (relation type not given).
* glcB is linked to alpha,alpha'-Trehalose 6-phosphate (relation type not given).
* The complex of lacE + lacF is linked to Lactose 6'-phosphate (relation type not given).
* The complex of ulaA + ulaC + ulaB is linked to L-Ascorbate 6-phosphate (relation type not given).
* The complex of licC/gmuC_1/gmuC_2 + celA_1/celA_3/CROST_031140 [celA] + gmuA/licA_1/licA_2 is linked to N,N'-Diacetylchitobiose 6'-phosphate/6-Phospho-beta-D-glucosyl-(1,4)-D-glucose (relation type not given).
* ptsH activates fruA_2 by phosphorylation.
* D-Glucose is linked to glcB (relation type not given).
* D-Mannose is linked to the complex of manZ_1/manZ_2 + sorA_1/sorA_2 + manX_2/manX_1/manX_3 (relation type not given).
* lacC_1 is linked to beta-D-Fructose 1,6-bisphosphate (relation type not given).
* N-Acetyl-D-glucosamine is linked to nagP (relation type not given).
* Maltose/D-Glucose is linked to glcB (relation type not given).
* D-Glucose/D-Glucoside is linked to gamP (relation type not given).
* Sucrose is linked to CROST_007610 [scrA] (relation type not given).
* Arbutin/Salicin is linked to bglF_1/bglF_2/bglF_3 (relation type not given).
* Arbutin/Salicin/Cellobiose is linked to glcB (relation type not given).
* Nitrogen is linked to fruA_1 (relation type not given).
* alpha,alpha-Trehalose is linked to glcB (relation type not given).
* N-Acetylmuramate is linked to glcB (relation type not given).
* Lactose is linked to the complex of lacE + lacF (relation type not given).
* Ascorbate is linked to the complex of ulaA + ulaC + ulaB (relation type not given).
* Cellobiose/Chitobiose is linked to the complex of licC/gmuC_1/gmuC_2 + celA_1/celA_3/CROST_031140 [celA] + gmuA/licA_1/licA_2 (relation type not given).

[Genes]
* ptsI (CROST_039450): Phosphoenolpyruvate-protein phosphotransferase [K08483; EC 2.7.3.9]
* ptsH (CROST_024160): Phosphocarrier protein HPr [K02784]
* gamP (CROST_010390): Putative PTS system glucosamine-specific EIICBA component [K20118; EC 2.7.1.199]
* glcB (CROST_009530): PTS system glucoside-specific EIICBA component [K02777; EC 2.7.1.-]
* nagP (CROST_019250): PTS system N-acetylglucosamine-specific EIICB component [K02804; EC 2.7.1.193]
* CROST_007610: hypothetical protein [K02810; EC 2.7.1.211]
* bglF_1 (CROST_012620): PTS system beta-glucoside-specific EIIBCA component [K02757; EC 2.7.1.-]
* bglF_2 (CROST_017620): PTS system beta-glucoside-specific EIIBCA component [K02757; EC 2.7.1.-]
* bglF_3 (CROST_028660): PTS system beta-glucoside-specific EIIBCA component [K02757; EC 2.7.1.-]
* lacF (CROST_038420): PTS system lactose-specific EIIA component [K02786; EC 2.7.1.207]
* lacE (CROST_038410): PTS system lactose-specific EIICB component [K02788; EC 2.7.1.207]
* gmuA (CROST_006730): PTS system oligo-beta-mannoside-specific EIIA component [K02759; EC 2.7.1.196, 2.7.1.205]
* licA_1 (CROST_031120): Lichenan-specific phosphotransferase enzyme IIA component [K02759; EC 2.7.1.196, 2.7.1.205]
* licA_2 (CROST_045370): Lichenan-specific phosphotransferase enzyme IIA component [K02759; EC 2.7.1.196, 2.7.1.205]
* celA_1 (CROST_006740): PTS system cellobiose-specific EIIB component [K02760; EC 2.7.1.196, 2.7.1.205]
* CROST_031140: hypothetical protein [K02760; EC 2.7.1.196, 2.7.1.205]
* celA_3 (CROST_045390): PTS system cellobiose-specific EIIB component [K02760; EC 2.7.1.196, 2.7.1.205]
* licC (CROST_006760): Lichenan permease IIC component [K02761]
* gmuC_1 (CROST_031130): PTS system oligo-beta-mannoside-specific EIIC component [K02761]
* gmuC_2 (CROST_045380): PTS system oligo-beta-mannoside-specific EIIC component [K02761]
* manX_2 (CROST_007270): PTS system mannose-specific EIIAB component [K02793; EC 2.7.1.191]
* manX_1 (CROST_001290): PTS system mannose-specific EIIAB component [K02794; EC 2.7.1.191]
* manX_3 (CROST_007280): PTS system mannose-specific EIIAB component [K02794; EC 2.7.1.191]
* sorA_1 (CROST_001280): PTS system sorbose-specific EIIC component [K02795]
* sorA_2 (CROST_007290): PTS system sorbose-specific EIIC component [K02795]
* manZ_1 (CROST_001270): PTS system mannose-specific EIID component [K02796]
* manZ_2 (CROST_007300): PTS system mannose-specific EIID component [K02796]
* ulaC (CROST_007210): Ascorbate-specific PTS system EIIA component [K02821; EC 2.7.1.194]
* ulaB (CROST_007230): Ascorbate-specific PTS system EIIB component [K02822; EC 2.7.1.194]
* ulaA (CROST_007220): Ascorbate-specific PTS system EIIC component [K03475]
* fruA_2 (CROST_005110): PTS system fructose-specific EIIB'BC component [K02770; EC 2.7.1.202]
* lacC_1 (CROST_005090): Tagatose-6-phosphate kinase [K00882; EC 2.7.1.56]
* fruA_1 (CROST_005100): PTS system fructose-specific EIIABC component [K02806; EC 2.7.1.-]
